AGORA2 Erysipelotrichaceae nov ERR2230080: genome-scale metabolic model of Erysipelotrichaceae nov ERR2230080 (version 2.01)
AGORA2 reconstructs the metabolism of human-associated microbes: drafts from KBase/ModelSEED refined with the DEMETER pipeline (Heinken et al. 2023, PMID 36658342).

The model has 946 reactions, 885 metabolites and 589 genes. Metabolites by compartment: cytosol 793, extracellular space 92.

Subsystems (reactions, genes):
- Glycerophospholipid metabolism: 165, 21
- Exchange/demand reaction: 102, 110
- Transport, extracellular: 97, 76
- Fatty acid synthesis: 77, 6
- Cell wall biosynthesis: 48, 25
- Nucleotide interconversion: 40, 28
- Glycolysis/gluconeogenesis: 30, 49
- Pyrimidine synthesis: 23, 22
- Starch and sucrose metabolism: 20, 19
- Valine, leucine, and isoleucine metabolism: 19, 10
- Pyruvate metabolism: 18, 20
- Peptide metabolism: 18, 6
- Methionine and cysteine metabolism: 15, 12
- Pentose phosphate pathway: 15, 13
- Terpenoid backbone biosynthesis: 14, 8
- Glycine, serine, alanine, and threonine metabolism: 12, 16
- Arginine and proline metabolism: 11, 11
- Citric acid cycle: 11, 7
- Purine synthesis: 11, 12
- Ubiquinone and other terpenoid-quinone biosynthesis: 11, 1
- Histidine metabolism: 11, 12
- Folate metabolism: 11, 9
- Vitamin B12 metabolism: 10, 1
- Aminosugar metabolism: 10, 12
- NAD metabolism: 10, 8
- Phenylalanine metabolism: 9, 12
- CoA synthesis: 8, 6
- Alanine and aspartate metabolism: 8, 9
- Purine catabolism: 7, 6
- Reactions with no subsystem: 6, 7
- Pyrimidine catabolism: 6, 4
- Thiamine metabolism: 6, 6
- Heme synthesis: 5, 5
- Lysine metabolism: 5, 4
- Fructose and mannose metabolism: 5, 5
- Galactose metabolism: 5, 9
- Plant polysaccharide degradation: 5, 3
- Glutamate metabolism: 5, 8
- Glyoxylate and dicarboxylate metabolism: 5, 6
- Glutathione metabolism: 4, 8
- Nucleotide salvage pathway: 4, 3
- Cholesterol metabolism: 4, 3
- Vitamin B6 metabolism: 3, 2
- Beta-alanine metabolism: 3, 1
- Vitamin B2 metabolism: 3, 2
- Tyrosine metabolism: 3, 5
- ROS detoxification: 3, 4
- Tryptophan metabolism: 3, 1
- Pentose and glucuronate interconversions: 2, 2
- Fatty acid oxidation: 2, 3
- Nucleotide sugar metabolism: 2, 4
- Urea cycle: 2, 1
- tRNA Charging: 2, 3
- Propanoate metabolism: 2, 5
- Biotin metabolism: 1, 2
- Benzoate degradation: 1, 2
- Miscellaneous: 1, 2
- Biosynthesis of siderophore group nonribosomal peptides: 1, 3
- Oxidative phosphorylation: 1, 2
- Lipoate metabolism: 1, 1
- Lipopolysaccharide biosynthesis: 1, 1
- Others: 1, 1
- Sulfur metabolism: 1, 2
- Unassigned: 1, 1